Pathway: Cationic antimicrobial peptide (CAMP) resistance - Ectopseudomonas mendocina NK-01
KEGG pathway pmk01503
Organism: Ectopseudomonas mendocina NK-01 (Prokaryotes > Bacteria > other Gammaproteobacteria > Ectopseudomonas)
Derived from the reference map by orthology, which does not show that the pathway is active here.
Class: Human Diseases > Drug resistance: antimicrobial

Interactions and regulation (reference wiring, genes placed by orthology)
- Key: -> activation, -| inhibition, => induced expression, =| repressed expression, --- binding, -+- dissociation, ..> indirect effect, -/- lost interaction, ... state change.
- C18G peptide -> MDS_3252 [phoQ]
- MDS_3252 [phoQ] -> MDS_3253 [phoP]
- MDS_3018 [cpxR] => MDS_0706 [amiABC]; MDS_1527 [degP]; MDS_0174 [dsbA]; MDS_1328 [PPIA]
- MDS_0921 [acrA] group (MDS_0921 [acrA], MDS_4032 [acrA], MDS_2976 [acrA], MDS_1243 [acrA], MDS_0740 [acrA]) --- MDS_4033 [acrB] group (MDS_4033 [acrB], MDS_2975 [acrB], MDS_1242 [acrB], MDS_0922 [acrB])
- the complex of MDS_0921 [acrA] group + MDS_4033 [acrB] group --- MDS_0684 [tolC]
- MDS_3318 [lpxA] -> KDO2-lipid A

Genes
- MDS_3252: integral membrane sensor signal transduction histidine kinase [K07637; EC 2.7.13.3]
- MDS_3253: two component transcriptional regulator [K07660]
- MDS_3018: two component transcriptional regulator [K07662]
- MDS_0706: N-acetylmuramoyl-L-alanine amidase [K01448; EC 3.5.1.28]
- MDS_1527: protease Do [K04771; EC 3.4.21.107]
- MDS_0174: DsbA oxidoreductase [K03673; EC 1.8.4.15]
- MDS_1328: peptidyl-prolyl cis-trans isomerase, cyclophilin type [K03767; EC 5.2.1.8]
- MDS_0921: RND family efflux transporter MFP subunit [K03585]
- MDS_4032: RND family efflux transporter MFP subunit [K03585]
- MDS_2976: RND family efflux transporter MFP subunit [K03585]
- MDS_1243: RND family efflux transporter MFP subunit [K03585]
- MDS_0740: hypothetical protein [K03585]
- MDS_4033: hydrophobe/amphiphile efflux-1 (HAE1) family protein [K18138]
- MDS_2975: acriflavin resistance protein [K18138]
- MDS_1242: multidrug efflux protein [K18138]
- MDS_0922: hydrophobe/amphiphile efflux-1 (HAE1) family protein [K18138]
- MDS_0684: TolC family type I secretion outer membrane protein [K12340]
- MDS_3318: UDP-N-acetylglucosamine acyltransferase [K00677; EC 2.3.1.129]
- MDS_0047: hypothetical protein [K14205; EC 2.3.2.3]
